One subsystem of Model Exported from COBRA Toolbox (ashi198/FBA_analysis), a genome-scale metabolic model of an organism or community that the file does not name: 5 reactions and 15 genes.

1. N-acetylglutamate synthase, EC 2.3.1.1
   Acetyl-CoA + L-glutamate → N-acetyl-L-glutamate(2-) + CoA + H+  (cytoplasm)
   Genes: 1A01.fsa_assembly.RAST.CDS.2613 or 1A01.fsa_assembly.RAST.CDS.4160 or 1A01.fsa_assembly.RAST.CDS.2360 or 1A01.fsa_assembly.RAST.CDS.1529 or 1A01.fsa_assembly.RAST.CDS.3864 or 1A01.fsa_assembly.RAST.CDS.40 or 1A01.fsa_assembly.RAST.CDS.3329 or 1A01.fsa_assembly.RAST.CDS.2630 or 1A01.fsa_assembly.RAST.CDS.4010 or 1A01.fsa_assembly.RAST.CDS.29

2. Acetylornithine deacetylase, reversible
   N(2)-acetyl-L-ornithine + H2O ⇌ Acetate + Ornithine  (cytoplasm)
   Genes: 1A01.fsa_assembly.RAST.CDS.2356

3. ornithine carbamoyltransferase, EC 2.1.3.3
   Carbamoyl phosphate + Ornithine ⇌ L-citrulline + H+ + phosphate  (cytoplasm)
   Genes: 1A01.fsa_assembly.RAST.CDS.4405 or 1A01.fsa_assembly.RAST.CDS.2502 or 1A01.fsa_assembly.RAST.CDS.2319

4. N-acetyl-g-glutamyl-phosphate reductase, EC 1.2.1.38
   2-acetamido-5-oxopentanoate + NADP+ + phosphate ⇌ N-acetyl-L-gamma-glutamyl phosphate(3-) + H+ + NADPH  (cytoplasm)
   Genes: 1A01.fsa_assembly.RAST.CDS.2357

5. L-Glutamate 5-Semialdehyde Dehydratase (Spontaneous)
   L-Glutamate 5-semialdehyde → 1-Pyrroline-5-carboxylate + H2O + H+  (cytoplasm)

Genes: 1A01.fsa_assembly.RAST.CDS.2613, 1A01.fsa_assembly.RAST.CDS.4160, 1A01.fsa_assembly.RAST.CDS.2360, 1A01.fsa_assembly.RAST.CDS.1529, 1A01.fsa_assembly.RAST.CDS.3864, 1A01.fsa_assembly.RAST.CDS.40, 1A01.fsa_assembly.RAST.CDS.3329, 1A01.fsa_assembly.RAST.CDS.2630, 1A01.fsa_assembly.RAST.CDS.4010, 1A01.fsa_assembly.RAST.CDS.29, 1A01.fsa_assembly.RAST.CDS.2356, 1A01.fsa_assembly.RAST.CDS.2357, 1A01.fsa_assembly.RAST.CDS.4405, 1A01.fsa_assembly.RAST.CDS.2502, 1A01.fsa_assembly.RAST.CDS.2319

Subsystem: Urea cycle